Pathway: Carbon fixation pathways in prokaryotes - Shewanella baltica OS185
KEGG pathway sbm00720
Organism: Shewanella baltica OS185 (Prokaryotes > Bacteria > other Gammaproteobacteria > Shewanella)
Derived from the reference map by orthology, which does not show that the pathway is active here.
Class: Metabolism > Energy metabolism

Carbon fixation is an important pathway for autotrophs living in various environments. Plants and cyanobacteria fix CO2 as organic compounds using solar energy mainly by the reductive pentose phosphate cycle (also called Calvin cycle, Calvin-Benson cycle, or Calvin-Benson-Bassham cycle). There are, at least, five additional carbon fixation pathways known to exist in autotrophic bacteria and archaea, which differ in reducing compounds, energy source, and oxygen sensitivity of enzymes. (i) The reductive citric acid cycle (Arnon-Buchanan cycle) is found in microaerophiles and anaerobes, such as green sulfur bacteria. In one complete turn of this cycle, four molecules of CO2 are fixed by the enzymes that are sensitive to oxygen, resulting in the production of one molecule of oxaloacetate, which is itself an intermediate of the cycle. (ii) The reductive acetyl-CoA pathway (Wood-Ljungdahl pathway) is found in strictly anaerobic bacteria and archaea (Proteobacteria, Planctomycetes, Spirochaetes, and Euryarchaeota), some of which are methane-forming. A bifunctional enzyme, carbon monoxide dehydrogenase/acetyl-CoA synthase, catalyzes the reactions from CO2 to CO and from CO2 to a methyl group, and then to generate acetyl-CoA. (iii) The 3-hydroxypropionate bicycle is found in some green non-sulphur bacteria of the family Chloroflexaceae. In one complete turn of this bicycle, three molecules of bicarbonate are converted into one molecule of pyruvate. In addition, this bicycle provides the secondary benefit of useful intermediates for biosynthesis: acetyl-CoA, glyoxylate, and succinyl-CoA. (iv) The hydroxypropionate-hydroxybutyrate cycle is found in aerobic Crenarchaeota, Acidianus, Metallosphaera, and Sulfolobales. Some of the intermediates and the carboxylation reactions are the same as in the 3-hydroxypropionate bicycle. One complete turn of this cycle generates two molecules of acetyl-CoA, one of which is reutilized in the the cycle and the other is removed for cell material biosynthesis. (v) The dicarboxylate-hydroxybutyrate cycle was named after its intermediates: succinate (a kind of dicarboxylate) and hydroxybutyrate. This cycle has been found only in Ignicoccus hospitals, a strictly anaerobic hyperthermophilic archaea. Recent genome study suggests that this cycle may exist in Desulfurococcales (to which Ignicoccus belongs) and Thermoproteales (a taxon close to the origin of archaea). The first half of the cycle, from acetyl-CoA to succinate-CoA, corresponds to the reductive citric acid cycle and the latter half of the cycle, from succinate-CoA to two molecules of acetyl-CoA, corresponds to the hydroxypropionate-hydroxybutyrate cycle.

## Phosphate acetyltransferase-acetate kinase pathway, acetyl-CoA => acetate (module M00579, complete in this genome)
1. Acetyl-CoA <=> Acetyl phosphate. Acetyl-CoA + Orthophosphate <=> CoA + Acetyl phosphate (R00230, EC 2.3.1.8). Catalysed by phosphate acetyltransferase: Shew185_2694.
2. Acetyl phosphate <=> Acetate. ATP + Acetate <=> ADP + Acetyl phosphate (R00315, EC 2.7.2.1). Catalysed by acetate kinase: Shew185_2693.

## Reductive citrate cycle (Arnon-Buchanan cycle) (module M00173, partly present)
1. Acetyl-CoA => Pyruvate. Reaction R01196 or R10866. No gene is listed for this step.
2. Pyruvate => Phosphoenolpyruvate. ATP + Pyruvate + H2O <=> AMP + Phosphoenolpyruvate + Orthophosphate (R00199, EC 2.7.9.2). Catalysed by pyruvate, water dikinase: Shew185_2481.
3. Phosphoenolpyruvate => Oxaloacetate. Orthophosphate + Oxaloacetate <=> H2O + Phosphoenolpyruvate + CO2 (R00345, EC 4.1.1.31). Catalysed by phosphoenolpyruvate carboxylase: Shew185_4096.
4. Oxaloacetate => (S)-Malate. (S)-Malate + NAD+ <=> Oxaloacetate + NADH + H+ (R00342, EC 1.1.1.37). Catalysed by malate dehydrogenase: Shew185_3685.
5. (S)-Malate <=> Fumarate. (S)-Malate <=> Fumarate + H2O (R01082, EC 4.2.1.2). Catalysed by fumarate hydratase, class I: Shew185_1944; fumarate hydratase, class II: Shew185_0516.
6. Fumarate <=> Succinate. Quinone + Succinate <=> Hydroquinone + Fumarate (R02164, EC 1.3.5.1). Catalysed by succinate dehydrogenase flavoprotein subunit: Shew185_0615, Shew185_3960; succinate dehydrogenase flavoprotein subunit: Shew185_2510; succinate dehydrogenase iron-sulfur subunit: Shew185_2509; succinate dehydrogenase cytochrome b subunit: Shew185_2512; succinate dehydrogenase membrane anchor subunit: Shew185_2511; succinate dehydrogenase iron-sulfur subunit: Shew185_0614, Shew185_3959; succinate dehydrogenase subunit C: Shew185_0616, Shew185_3961, Shew185_3962.
7. Succinate => Succinyl-CoA. ATP + Succinate + CoA <=> ADP + Orthophosphate + Succinyl-CoA (R00405, EC 6.2.1.5). Catalysed by succinyl-CoA synthetase alpha subunit: Shew185_2505; succinyl-CoA synthetase beta subunit: Shew185_2506.
8. Succinyl-CoA => 2-Oxoglutarate. Reaction R01197. No gene is listed for this step.
9. 2-Oxoglutarate => Isocitrate. Isocitrate + NADP+ <=> 2-Oxoglutarate + CO2 + NADPH + H+ (R00267, EC 1.1.1.42). Catalysed by isocitrate dehydrogenase: Shew185_2468.
10. Isocitrate => cis-Aconitate. Isocitrate <=> cis-Aconitate + H2O (R01900, EC 4.2.1.3). Catalysed by aconitate hydratase 2 / 2-methylisocitrate dehydratase: Shew185_3925.
11. cis-Aconitate => Citrate. Citrate <=> cis-Aconitate + H2O (R01325, EC 4.2.1.3). Catalysed by aconitate hydratase 2 / 2-methylisocitrate dehydratase: Shew185_3925.
12. Citrate => (3S)-Citryl-CoA. Reaction R01322. No gene is listed for this step.
13. (3S)-Citryl-CoA => Oxaloacetate + Acetyl-CoA. Reaction R00354. No gene is listed for this step.

## Further reactions
Acetyl-CoA => Malonyl-CoA. ATP + Acetyl-CoA + HCO3- <=> ADP + Orthophosphate + Malonyl-CoA (R00742, EC 6.4.1.2). Catalysed by acetyl-CoA carboxylase biotin carboxyl carrier protein: Shew185_3855.
Acetoacetyl-CoA => Acetyl-CoA. 2 Acetyl-CoA <=> CoA + Acetoacetyl-CoA (R00238, EC 2.3.1.9). Catalysed by acetyl-CoA C-acetyltransferase: Shew185_1489.
Formate + Tetrahydrofolate => 10-Formyltetrahydrofolate. Tetrahydrofolate + Formate + ATP <=> ADP + Orthophosphate + 10-Formyltetrahydrofolate (R00943, EC 6.3.4.3). Catalysed by formate--tetrahydrofolate ligase: Shew185_3804.
10-Formyltetrahydrofolate => 5,10-Methenyltetrahydrofolate. 5,10-Methenyltetrahydrofolate + H2O <=> 10-Formyltetrahydrofolate + H+ (R01655, EC 3.5.4.9). Catalysed by methylenetetrahydrofolate dehydrogenase (NADP+) / methenyltetrahydrofolate cyclohydrolase: Shew185_1591.
5,10-Methenyltetrahydrofolate => 5,10-Methylenetetrahydrofolate. 5,10-Methylenetetrahydrofolate + NADP+ <=> 5,10-Methenyltetrahydrofolate + NADPH (R01220, EC 1.5.1.5). Catalysed by methylenetetrahydrofolate dehydrogenase (NADP+) / methenyltetrahydrofolate cyclohydrolase: Shew185_1591.
5,10-Methylenetetrahydrofolate => 5-Methyltetrahydrofolate. 5-Methyltetrahydrofolate + NAD+ <=> 5,10-Methylenetetrahydrofolate + NADH + H+ (R07168, EC 1.5.1.54). Catalysed by methylenetetrahydrofolate reductase (NADH): Shew185_0538.
Fumarate <=> Succinate. Succinate + 2 Ferricytochrome c <=> Fumarate + 2 Ferrocytochrome c (R13137, EC 1.3.2.4). Catalysed by fumarate reductase (cytochrome): Shew185_3505.
Acetate => Acetyl-CoA. ATP + Acetate + CoA <=> AMP + Diphosphate + Acetyl-CoA (R00235, EC 6.2.1.1). Catalysed by acetyl-CoA synthetase: Shew185_1748.

## Modules complete in this genome
Phosphate acetyltransferase-acetate kinase pathway, acetyl-CoA => acetate (M00579)
